Fatty acid biosynthesis in Escherichia coli KTE105
Subsystem of AGORA2 Escherichia coli KTE105, a genome-scale metabolic model of Escherichia coli KTE105, version 2.01. It holds 3 reactions and 2 genes.

- 3-Hydroxy-OPC4-CoA + Nicotinamide adenine dinucleotide ⇌ 3-Oxo-OPC4-CoA + proton + Nicotinamide adenine dinucleotide - reduced in the cytosol. 3-Hydroxy-OPC4-CoA :NAD+ Oxidoreductase, encoded by WI7_RS03350 or WI7_RS11035.
- 3-Hydroxy-OPC6-CoA + Nicotinamide adenine dinucleotide ⇌ 3-Oxo-OPC6-CoA + proton + Nicotinamide adenine dinucleotide - reduced in the cytosol. 3-Hydroxy-OPC6-CoA:NAD+ Oxidoreductase, encoded by WI7_RS03350 or WI7_RS11035.
- 3-Hydroxy-OPC8-CoA + Nicotinamide adenine dinucleotide ⇌ 3-Oxo-OPC8-CoA + proton + Nicotinamide adenine dinucleotide - reduced in the cytosol. 3-Hydroxy-OPC8-CoA:NAD+ Oxidoreductase, encoded by WI7_RS11035 or WI7_RS03350.